Exchange/demand reaction in Prevotella nigrescens ATCC 33563
Subsystem of AGORA2 Prevotella nigrescens ATCC 33563, a genome-scale metabolic model of Prevotella nigrescens ATCC 33563, version 2.01. It holds 106 reactions and 100 genes.
Reactions are grouped by the subsystem they have in other AGORA2 strains.

1. Demand for ATP, Cytosolic (DM_atp_c_)
   ATP + H2O => ADP + H+ + phosphate  (cytoplasm)

2. DNA replication (dreplication)
   => DNA replication  (cytoplasm)
   Genes: g.28899.CDS.505 and g.28899.CDS.1997 and (g.28899.CDS.2142 or g.28899.CDS.221) and unknown gene and (g.28899.CDS.238 or g.28899.CDS.2285) and g.28899.CDS.1934 and g.28899.CDS.215 and g.28899.CDS.1861 and unknown genes and (g.28899.CDS.1919 or g.28899.CDS.1240 or g.28899.CDS.2069) and g.28899.CDS.394 and unknown gene and g.28899.CDS.1225 and g.28899.CDS.283 and g.28899.CDS.1411 and g.28899.CDS.866 and unknown gene and g.28899.CDS.974 and g.28899.CDS.962 and g.28899.CDS.1735

3. Protein biosynthesis (pbiosynthesis)
   => Protein biosynthesis  (cytoplasm)
   Genes: g.28899.CDS.1515 and g.28899.CDS.1103 and g.28899.CDS.1568 and unknown gene and g.28899.CDS.1132 and g.28899.CDS.1231 and g.28899.CDS.222 and g.28899.CDS.2235 and g.28899.CDS.1932 and g.28899.CDS.1560 and g.28899.CDS.1188 and g.28899.CDS.409 and unknown gene and g.28899.CDS.1365 and g.28899.CDS.1649 and g.28899.CDS.1359 and g.28899.CDS.287 and g.28899.CDS.1903 and g.28899.CDS.2238 and g.28899.CDS.1445 and g.28899.CDS.1296 and g.28899.CDS.1835 and g.28899.CDS.1662 and g.28899.CDS.157 and g.28899.CDS.930 and g.28899.CDS.1007 and g.28899.CDS.1996 and g.28899.CDS.1607 and g.28899.CDS.1787 and g.28899.CDS.1823 and g.28899.CDS.1145 and g.28899.CDS.1940 and g.28899.CDS.737 and g.28899.CDS.1508 and g.28899.CDS.1847 and g.28899.CDS.1534 and g.28899.CDS.2109 and g.28899.CDS.285 and g.28899.CDS.1672 and g.28899.CDS.1845 and g.28899.CDS.0 and unknown gene and g.28899.CDS.1451 and g.28899.CDS.1466 and g.28899.CDS.643 and unknown gene and g.28899.CDS.1738 and g.28899.CDS.1223 and g.28899.CDS.1257 and unknown gene and g.28899.CDS.594 and g.28899.CDS.1346 and g.28899.CDS.1062 and unknown gene and g.28899.CDS.835 and g.28899.CDS.1748 and g.28899.CDS.1111 and g.28899.CDS.4 and g.28899.CDS.773 and g.28899.CDS.903 and g.28899.CDS.1098 and g.28899.CDS.929 and g.28899.CDS.1971 and g.28899.CDS.1753 and g.28899.CDS.451 and g.28899.CDS.1593 and g.28899.CDS.2303 and g.28899.CDS.1570 and unknown genes and g.28899.CDS.923 and g.28899.CDS.1102 and g.28899.CDS.2265 and g.28899.CDS.1502 and g.28899.CDS.589 and g.28899.CDS.2174

4. RNA transcription (rtranscription)
   => RNA transcription  (cytoplasm)
   Genes: g.28899.CDS.1140 and g.28899.CDS.1396 and g.28899.CDS.696 and unknown gene and g.28899.CDS.1677 and g.28899.CDS.1583 and (g.28899.CDS.174 or g.28899.CDS.198 or g.28899.CDS.1500) and g.28899.CDS.908 and unknown gene and g.28899.CDS.1993 and unknown gene and g.28899.CDS.1271 and g.28899.CDS.147

Boundary reactions, cytoplasm, leaves the system: 5-Methylthio-D-ribose; L-homocysteine; KDO(2)-lipid IV(A) with laurate.

Boundary reactions, cytoplasm, both ways: 4,5-dihydroxy-2,3-pentanedione; Produced biomass.

Boundary reactions, extracellular, both ways: meso-2,6-Diaminoheptanedioate; 2-Demethylmenaquinone 8; 4-Aminobenzoate; Tyr-194 of apo-glycogenin protein (primer for glycogen synthesis); Acetate; Adenosine; Adenosylcobalamin; L-alanine; L-arginine; L-asparagine; Brivudine; (E)-5-(2-Bromovinyl)Uracil; calcium(2+); Cob(I)alamin; Cob(II)alamin; Cadmium; L-cysteinylglycine; Chloride; Carbon dioxide; Co2+; chromate; Cu2+; Cytidine; 2-deoxyadenosine; Deoxycytidine; Gemcitabine; 2,2-Difluorodeoxyuridine; Deoxyguanosine; Deoxyinosine; Deoxyuridine; Fe2+; Fe3+; Formate; D-Fructose; Fumarate; glycolaldehyde; D-glucose; Glycerol; glycogen, structure 2 (glycogenin-1,6-{7[1,4-Glc], 4[1,4-Glc]}); glycogen, structure 4 (glycogenin-1,6-{2[1,4-Glc], [1,4-Glc]}); glycogen, structure 5 (glycogenin-2[1,4-Glc]); Guanosine; Oxidized glutathione; Guanine; proton; Water; Hg2+; L-histidine; Hypoxanthine; L-isoleucine; Indole; Inosine; Chicory inulin; Isobutyrate, 2-Methylpropanoate; Isocaproate; Isovalerate, 3-Methylbutanoate; potassium; L-leucine; L-lysine; Maltose; D-Mannose; L-methionine; magnesium; Mn2+; Menaquinone 8; Sodium; Nicotinate; Ammonium; Nitrite; O2; octadecanoate (n-C18:0); Lead; L-phenylalanine; Protoheme; hydrogenphosphate; L-proline; Putrescine; Ubiquinone-8; Raffinose; Siroheme; sulfate; Spermidine; Sorivudine; starch, structure 1 (1,6-{7[1,4-Glc], 4[1,4-Glc]}); starch, structure 2 (1,6-{2[1,4-Glc], [1,4-Glc]}); Succinate; Sucrose; Thiamin; L-threonine; Thymidine; L-tryptophan; tetradecanoate (n-C14:0); L-tyrosine; uracil; Uridine; L-valine; Zinc.

Genes: g.28899.CDS.505, g.28899.CDS.1997, g.28899.CDS.2142, g.28899.CDS.221, g.28899.CDS.238, g.28899.CDS.2285, g.28899.CDS.1934, g.28899.CDS.215, g.28899.CDS.1861, g.28899.CDS.1919, g.28899.CDS.1240, g.28899.CDS.2069, g.28899.CDS.394, g.28899.CDS.1225, g.28899.CDS.283, g.28899.CDS.1411, g.28899.CDS.866, g.28899.CDS.974, g.28899.CDS.962, g.28899.CDS.1735, g.28899.CDS.1515, g.28899.CDS.1103, g.28899.CDS.1568, g.28899.CDS.1132, g.28899.CDS.1231, g.28899.CDS.222, g.28899.CDS.2235, g.28899.CDS.1932, g.28899.CDS.1560, g.28899.CDS.1188, g.28899.CDS.409, g.28899.CDS.1365, g.28899.CDS.1649, g.28899.CDS.1359, g.28899.CDS.287, g.28899.CDS.1903, g.28899.CDS.2238, g.28899.CDS.1445, g.28899.CDS.1296, g.28899.CDS.1835, g.28899.CDS.1662, g.28899.CDS.157, g.28899.CDS.930, g.28899.CDS.1007, g.28899.CDS.1996, g.28899.CDS.1607, g.28899.CDS.1787, g.28899.CDS.1823, g.28899.CDS.1145, g.28899.CDS.1940, g.28899.CDS.737, g.28899.CDS.1508, g.28899.CDS.1847, g.28899.CDS.1534, g.28899.CDS.2109, g.28899.CDS.285, g.28899.CDS.1672, g.28899.CDS.1845, g.28899.CDS.0, g.28899.CDS.1451, g.28899.CDS.1466, g.28899.CDS.643, g.28899.CDS.1738, g.28899.CDS.1223, g.28899.CDS.1257, g.28899.CDS.594, g.28899.CDS.1346, g.28899.CDS.1062, g.28899.CDS.835, g.28899.CDS.1748, g.28899.CDS.1111, g.28899.CDS.4, g.28899.CDS.773, g.28899.CDS.903, g.28899.CDS.1098, g.28899.CDS.929, g.28899.CDS.1971, g.28899.CDS.1753, g.28899.CDS.451, g.28899.CDS.1593, g.28899.CDS.2303, g.28899.CDS.1570, g.28899.CDS.923, g.28899.CDS.1102, g.28899.CDS.2265, g.28899.CDS.1502, g.28899.CDS.589, g.28899.CDS.2174, g.28899.CDS.1140, g.28899.CDS.1396, g.28899.CDS.696, g.28899.CDS.1677, g.28899.CDS.1583, g.28899.CDS.174, g.28899.CDS.198, g.28899.CDS.1500, g.28899.CDS.908, g.28899.CDS.1993, g.28899.CDS.1271, g.28899.CDS.147